Path2Models BMID000000141140: Sphingolipid metabolism
Organism: Burkholderia rhizoxinica (strain DSM 19002 / CIP 109453 / HKI 454)
2 reactions and 1 gene.
The model assigns no subsystems; reactions are grouped by the KEGG pathway of their KEGG reaction, so a group may be only a fragment of its pathway. Arrows are two-way because the pipeline did not curate directions.

1. UDP-glucose:N-acylsphingosine D-glucosyltransferase (MNXR56950_i), EC 2.4.1.80
   H(+) + UDP + beta-D-glucosyl-(1<->1)-ceramide <=> N-acylsphingosine + UDP-D-glucose(2-)  (intracellular)
   Genes: RBRH_00242

2. D-Glucosyl-N-acylsphingosine glucohydrolase (MNXR14480_i), EC 3.2.1.45, 3.2.1.62
   H2O + beta-D-glucosyl-(1<->1)-ceramide <=> N-acylsphingosine + D-glucopyranose  (intracellular)
   Genes: RBRH_00242